Purine metabolism in an organism or community that the file does not name
Subsystem of gapfilled_cpd00016_c0 (C-CoMP-STC/GEM-mit1002), a genome-scale metabolic model of an organism or community that the file does not name. It holds 79 reactions and 54 genes.
The model file names no subsystems; reactions are grouped by the subsystem or pathway that their identifiers have in BiGG, VMH, KEGG or MetaCyc, so a group may be only a fragment of its pathway.

1. XTP pyrophosphohydrolase (rxn01962_c0), EC 3.6.1.-, 3.6.1.19, 3.6.1.66
   H2O + XTP -> PPi + 2 H+ + XMP  (cytosol)
   Genes: 916

2. Xanthosine-5'-phosphate:L-glutamine amido-ligase (AMP-forming) (rxn00917_c0), EC 6.3.5.2
   H2O + ATP + L-Glutamine + XMP -> PPi + AMP + L-Glutamate + 3 H+ + GMP  (cytosol)
   Genes: 2680 or 2680

3. Guanosine 5'-monophosphate phosphohydrolase (rxn00913_c0), EC 3.1.3.5
   H2O + GMP -> Phosphate + Guanosine  (cytosol)
   Genes: 684 or 849 or 498

4. Guanosine ribohydrolase (rxn01226_c0), EC 3.2.2.1, 3.2.2.8
   H2O + Guanosine <-> D-Ribose + Guanine  (cytosol)
   Genes: 2886

5. Xanthosine ribohydrolase (rxn01545_c0), EC 3.2.2.1, 3.2.2.8
   H2O + Xanthosine <-> D-Ribose + XAN  (cytosol)
   Genes: 2886

6. Inosine ribohydrolase (rxn01299_c0), EC 3.2.2.1, 3.2.2.2, 3.2.2.8
   H2O + Inosine <-> D-Ribose + HYXN  (cytosol)
   Genes: 2886

7. IMP:diphosphate phospho-D-ribosyltransferase (rxn00836_c0), EC 2.4.2.8
   PRPP + HYXN -> PPi + H+ + IMP  (cytosol)
   Genes: 1584

8. IMP:L-aspartate ligase (GDP-forming) (rxn00838_c0), EC 6.3.4.4
   GTP + L-Aspartate + IMP -> Phosphate + GDP + 2 H+ + Adenylosuccinate  (cytosol)
   Genes: 516

9. N6-(1,2-dicarboxyethyl)AMP AMP-lyase (fumarate-forming) (rxn00800_c0), EC 4.3.2.2
   Adenylosuccinate <-> AMP + Fumarate  (cytosol)
   Genes: 1750 or 1750

10. 1-(5'-Phosphoribosyl)-5-amino-4-(N-succinocarboxamide)-imidazole AMP-lyase (rxn03136_c0), EC 4.3.2.2
   SAICAR <-> H+ + Fumarate + AICAR  (cytosol)
   Genes: 1750

11. 1-(5'-Phosphoribosyl)-5-amino-4-imidazolecarboxamide:pyrophosphate phosphoribosyltransferase (rxn03039_c0), EC 2.4.2.7
   PPi + H+ + AICAR <-> PRPP + 5-Amino-4-imidazolecarboxyamide  (cytosol)
   Genes: 2569

12. AMP:diphosphate phospho-D-ribosyltransferase (rxn00139_c0), EC 2.4.2.7, 2.4.2.8
   PRPP + Adenine -> PPi + AMP + H+  (cytosol)
   Genes: 2569

13. 5-phosphoribosylamine:diphosphate phospho-alpha-D-ribosyltransferase (glutamate-amidating) (rxn00790_c0), EC 2.4.2.14
   H2O + L-Glutamine + PRPP -> PPi + L-Glutamate + H+ + 5-Phosphoribosylamine  (cytosol)
   Genes: 2439

14. 5-Phospho-D-ribosylamine:glycine ligase (ADP-forming) (rxn02895_c0), EC 6.3.4.13
   ATP + Glycine + 5-Phosphoribosylamine -> ADP + Phosphate + H+ + GAR  (cytosol)
   Genes: 3840

15. 10-Formyltetrahydrofolate:5'-phosphoribosylglycinamide formyltransferase (rxn03004_c0), EC 2.1.2.2
   10-Formyltetrahydrofolate + GAR <-> H+ + Tetrahydrofolate + N-Formyl-GAR  (cytosol)
   Genes: 2135

16. 10-Formyltetrahydrofolate:5'-phosphoribosyl-5-amino-4-imidazolecarboxamide formyltransferase (rxn03137_c0), EC 2.1.2.3
   10-Formyltetrahydrofolate + AICAR <-> Tetrahydrofolate + FAICAR  (cytosol)
   Genes: 3838

17. IMP 1,2-hydrolase (decyclizing) (rxn00832_c0), EC 2.1.2.3, 3.5.4.10
   H2O + IMP <-> FAICAR  (cytosol)
   Genes: 3838

18. 5'-Phosphoribosylformylglycinamide:L-glutamine amido-ligase (ADP-forming) (rxn03084_c0), EC 6.3.5.3
   H2O + ATP + L-Glutamine + N-Formyl-GAR -> ADP + Phosphate + L-Glutamate + H+ + 5'-Phosphoribosylformylglycinamidine  (cytosol)
   Genes: 1000 and 1000

19. 2-(Formamido)-N1-(5-phosphoribosyl)acetamidine cyclo-ligase (ADP-forming) (rxn02937_c0), EC 6.3.3.1
   ATP + 5'-Phosphoribosylformylglycinamidine -> ADP + Phosphate + H+ + AIR  (cytosol)
   Genes: 2134

20. 5-amino-1-(5-phospho-D-ribosyl)imidazole:carbon-dioxide ligase (ADP-forming) (rxn05114_c0), EC 6.3.4.18
   ATP + H2CO3 + AIR -> ADP + Phosphate + H+ + 5-phosphoribosyl-5-carboxyaminoimidazole  (cytosol)
   Genes: 506

21. 5-carboxyamino-1-(5-phospho-D-ribosyl)imidazole carboxymutase (rxn05115_c0), EC 5.4.99.18
   5-phosphoribosyl-5-carboxyaminoimidazole <-> 5'-Phosphoribosyl-4-carboxy-5-aminoimidazole  (cytosol)
   Genes: 505

22. 1-(5-Phosphoribosyl)-5-amino-4-carboxyimidazole:L-aspartate ligase (ADP-forming) (rxn03147_c0), EC 6.3.2.6
   ATP + L-Aspartate + 5'-Phosphoribosyl-4-carboxy-5-aminoimidazole -> ADP + Phosphate + H+ + SAICAR  (cytosol)
   Genes: 2120

23. GMP:diphosphate 5-phospho-alpha-D-ribosyltransferase (rxn00915_c0), EC 2.4.2.22, 2.4.2.7, 2.4.2.8
   PRPP + Guanine -> PPi + H+ + GMP  (cytosol)
   Genes: 1584

24. ATP:GMP phosphotransferase (rxn00239_c0), EC 2.7.4.8
   ATP + H+ + GMP <-> ADP + GDP  (cytosol)
   Genes: 101

25. Inosine 5'-monophosphate phosphohydrolase (rxn00831_c0), EC 3.1.3.5, 3.1.3.99
   H2O + IMP -> Phosphate + Inosine  (cytosol)
   Genes: 849 or 498 or 684

26. IMP:NAD+ oxidoreductase (rxn00834_c0), EC 1.1.1.205
   H2O + NAD + IMP <-> NADH + H+ + XMP  (cytosol)
   Genes: 2681

27. Xanthosine 5'-phosphate phosphohydrolase (rxn01961_c0), EC 3.1.3.5
   H2O + XMP -> Phosphate + Xanthosine  (cytosol)
   Genes: 684 or 849 or 498

28. hypoxanthine:NAD+ oxidoreductase (rxn01297_c0), EC 1.17.1.4
   H2O + NAD + HYXN <-> NADH + H+ + XAN  (cytosol)
   Genes: 1511 or 1511 or 1510 or 2831

29. xanthine:NAD+ oxidoreductase (rxn01522_c0), EC 1.1.1.204, 1.17.1.4
   H2O + NAD + XAN -> NADH + H+ + Urate  (cytosol)
   Genes: 2831 or (1510 and 1511 and 1511)

30. Urate:oxygen oxidoreductase (rxn01523_c0), EC 1.7.3.3
   H2O + O2 + Urate -> H2O2 + 5-Hydroxyisourate  (cytosol)

31. 5-Hydroxyisourate amidohydrolase (rxn04453_c0), EC 3.5.2.17
   H2O + 5-Hydroxyisourate -> H+ + 5-Hydroxy-2-oxo-4-ureido-2,5-dihydro-1H-imidazole-5-carboxylate  (cytosol)
   Genes: 1507

32. 5-hydroxy-2-oxo-4-ureido-2,5-dihydro-1H-imidazole-5-carboxylate carboxy-lyase [(S)-allantoin-forming] (rxn24134_c0), EC 4.1.1.97
   H+ + 5-Hydroxy-2-oxo-4-ureido-2,5-dihydro-1H-imidazole-5-carboxylate -> CO2 + (S)-(+)-allantoin  (cytosol)
   Genes: 1508

33. (S)(+)-Allantoin amidohydrolase (rxn15334_c0), EC 3.5.2.5
   H2O + (S)-(+)-allantoin -> H+ + Allantoate  (cytosol)

34. allantoate amidinohydrolase (decarboxylating) (rxn01747_c0), EC 3.5.3.9
   H2O + 2 H+ + Allantoate <-> CO2 + NH3 + Ureidoglycine  (cytosol)

35. rxn04457 (rxn04457_c0)
   5-Hydroxy-2-oxo-4-ureido-2,5-dihydro-1H-imidazole-5-carboxylate -> CO2 + (R)-Allantoin  (cytosol)

36. urate,NADH:oxygen oxidoreductase (5-hydroxyisourate forming) (rxn16356_c0), EC 1.14.13.113
   NADH + O2 + H+ + Urate -> H2O + NAD + 5-Hydroxyisourate  (cytosol)

37. Adenine aminohydrolase (rxn00926_c0), EC 3.5.4.2
   H2O + H+ + Adenine <-> NH3 + HYXN  (cytosol)

38. inosine:phosphate alpha-D-ribosyltransferase (rxn01358_c0), EC 2.4.2.1, 2.4.2.15
   HYXN + Ribose 1-phosphate -> Phosphate + Inosine  (cytosol)

39. Guanine aminohydrolase (rxn01225_c0), EC 3.5.4.3
   H2O + H+ + Guanine -> NH3 + XAN  (cytosol)
   Genes: 1506

40. guanosine:phosphate alpha-D-ribosyltransferase (rxn01548_c0), EC 2.4.2.1, 2.4.2.15
   Guanine + Ribose 1-phosphate -> Phosphate + Guanosine  (cytosol)

41. ATP:AMP phosphotransferase (rxn00097_c0), EC 2.7.4.3
   ATP + AMP + H+ <-> 2 ADP  (cytosol)
   Genes: 2561

42. ATP:GDP phosphotransferase (rxn00237_c0), EC 2.7.4.6
   ATP + GDP <-> ADP + GTP  (cytosol)
   Genes: 2695

43. Adenosine 5'-monophosphate phosphohydrolase (rxn00132_c0), EC 3.1.3.5
   H2O + AMP -> Phosphate + Adenosine  (cytosol)
   Genes: 684 or 3870

44. Adenosine aminohydrolase (rxn01137_c0), EC 3.5.4.4
   H2O + H+ + Adenosine -> NH3 + Inosine  (cytosol)
   Genes: 1516 or 2845

45. Adenosine:phosphate alpha-D-ribosyltransferase (rxn01138_c0), EC 2.4.2.1
   Phosphate + Adenosine <-> Adenine + Ribose 1-phosphate  (cytosol)

46. P1,P4-bis(5'-adenosyl)-tetraphosphate nucleotidebisphosphohydrolase (rxn00095_c0), EC 3.6.1.41
   H2O + AppppA -> 2 ADP  (cytosol)
   Genes: 759

47. GDP phosphohydrolase (rxn00236_c0), EC 3.6.1.42, 3.6.1.5, 3.6.1.6
   H2O + GDP -> Phosphate + 2 H+ + GMP  (cytosol)
   Genes: 476

48. ADPribose ribophosphohydrolase (rxn00775_c0), EC 3.6.1.-, 3.6.1.13, 3.6.1.21
   H2O + ADPribose -> AMP + 2 H+ + ribose-5-phosphate  (cytosol)
   Genes: 651 or 1417

49. 2'-Deoxyadenosine 5'-diphosphate:oxidized-thioredoxin 2'-oxidoreductase (rxn05231_c0), EC 1.17.4.1
   ADP + trdrd -> H2O + dADP + trdox  (cytosol)
   Genes: 2111 or 2110

50. ATP:dAMP phosphotransferase (rxn01127_c0), EC 2.7.4.11, 2.7.4.3
   ATP + H+ + dAMP <-> ADP + dADP  (cytosol)
   Genes: 2561

51. dATP:pyruvate 2-O-phosphotransferase (rxn00840_c0), EC 2.7.1.40
   Pyruvate + dATP <-> Phosphoenolpyruvate + H+ + dADP  (cytosol)
   Genes: 2326

52. dGTP:pyruvate 2-O-phosphotransferase (rxn01354_c0), EC 2.7.1.40
   Pyruvate + dGTP <-> Phosphoenolpyruvate + H+ + dGDP  (cytosol)
   Genes: 2326

53. ATP:(d)GMP phosphotransferase (rxn01509_c0), EC 2.7.4.12, 2.7.4.8
   ATP + H+ + dGMP <-> ADP + dGDP  (cytosol)
   Genes: 101

54. ATP:dGDP phosphotransferase (rxn01353_c0), EC 2.7.4.6
   ATP + dGDP <-> ADP + dGTP  (cytosol)
   Genes: 2695

55. dGTP triphosphohydrolase (rxn01352_c0), EC 3.1.5.1
   H2O + dGTP <-> Deoxyguanosine + Triphosphate  (cytosol)
   Genes: 2224

56. 2'-Deoxyguanosine 5'-triphosphate diphosphohydrolase (rxn01351_c0), EC 3.6.1.-, 3.6.1.19
   H2O + dGTP -> PPi + 2 H+ + dGMP  (cytosol)
   Genes: 775

57. 2'-Deoxyguanosine 5'-monophosphate phosphohydrolase (rxn01445_c0), EC 3.1.3.5
   H2O + dGMP -> Phosphate + Deoxyguanosine  (cytosol)
   Genes: 684 or 849 or 498

58. ATP:dADP phosphotransferase (rxn00839_c0), EC 2.7.4.6
   ATP + dADP <-> ADP + dATP  (cytosol)
   Genes: 2695

59. ATP:sulfate adenylyltransferase (rxn00379_c0), EC 2.7.7.4
   ATP + Sulfate -> PPi + APS  (cytosol)
   Genes: 1235 or 1232

60. ATP:adenylylsulfate 3'-phosphotransferase (rxn00361_c0), EC 2.7.1.25
   ATP + APS -> ADP + 3-phosphoadenylylsulfate + H+  (cytosol)
   Genes: 1234

61. GTP:pyruvate 2-O-phosphotransferase (rxn00304_c0), EC 2.7.1.40
   Pyruvate + GTP -> GDP + Phosphoenolpyruvate + H+  (cytosol)
   Genes: 2326

62. ATP:GTP 3'-diphosphotransferase (rxn00303_c0), EC 2.7.6.5
   ATP + GTP -> AMP + 2 H+ + Guanosine 5'-triphosphate,3'-diphosphate  (cytosol)
   Genes: 103 or 774

63. Guanosine 3'-diphosphate 5'-triphosphate 5'-phosphohydrolase (rxn02449_c0), EC 3.6.1.11, 3.6.1.40
   H2O + Guanosine 5'-triphosphate,3'-diphosphate -> Phosphate + H+ + Guanosine 3',5'-bis(diphosphate)  (cytosol)
   Genes: 498

64. guanosine-3',5'-bis(diphosphate) 3'-diphosphohydrolase (rxn00242_c0), EC 3.1.7.2
   H2O + Guanosine 3',5'-bis(diphosphate) -> PPi + GDP  (cytosol)
   Genes: 103

65. ATP diphosphate-lyase (cyclizing; 3',5'-cyclic-AMP-forming) (rxn00065_c0), EC 4.6.1.1
   ATP -> PPi + H+ + cAMP  (cytosol)
   Genes: 404 or 2823

66. Adenosine 3',5'-phosphate 5'-nucleotidohydrolase (rxn00140_c0), EC 3.1.4.17, 3.1.4.53
   H2O + cAMP <-> AMP + H+  (cytosol)
   Genes: 653

67. GTP phosphohydrolase (vesicle-releasing) (rxn00241_c0), EC 3.6.1.15, 3.6.1.5, 3.6.5.1
   H2O + GTP -> Phosphate + GDP + H+  (cytosol)
   Genes: 481

68. 2'-Deoxyadenosine 5'-monophosphate phosphohydrolase (rxn01507_c0), EC 3.1.3.5
   H2O + dAMP -> Phosphate + Deoxyadenosine  (cytosol)
   Genes: 684 or 849 or 498

69. Deoxyadenosine aminohydrolase (rxn01858_c0), EC 3.5.4.4
   H2O + H+ + Deoxyadenosine -> NH3 + Deoxyinosine  (cytosol)
   Genes: 1516 or 2845

70. GTP diphosphohydrolase (diphosphate-forming) (rxn00301_c0), EC 3.6.1.19, 3.6.1.8
   H2O + GTP -> PPi + 2 H+ + GMP  (cytosol)
   Genes: 775

71. 2'-Deoxyguanosine 5'-diphosphate:oxidized-thioredoxin 2'-oxidoreductase (rxn05233_c0), EC 1.17.4.1
   GDP + trdrd -> H2O + dGDP + trdox  (cytosol)
   Genes: 2127 or 500 or 1266 or 2111 or 2110

72. ATP diphosphohydrolase (diphosphate-forming) (rxn00063_c0), EC 3.6.1.8
   H2O + ATP -> PPi + AMP + 2 H+  (cytosol)
   Genes: 775

73. ATP:dIDP phosphotransferase (rxn02517_c0), EC 2.7.4.6
   ATP + dIDP <-> ADP + dITP  (cytosol)
   Genes: 2695

74. 2'-Deoxyinosine-5'-triphosphate pyrophosphohydrolase (rxn02518_c0), EC 3.6.1.-, 3.6.1.19
   H2O + dITP -> PPi + 2 H+ + dIMP  (cytosol)
   Genes: 916

75. (S)-ureidoglycolate amidohydrolase (decarboxylating) (rxn00327_c0), EC 3.5.1.116, 3.5.3.19
   H2O + 2 H+ + Ureidoglycolate -> CO2 + 2 NH3 + Glyoxalate  (cytosol)

76. adenosine 3'-phosphate phosphohydrolase (rxn01139_c0), EC 3.1.3.6
   H2O + 3'-AMP -> Phosphate + Adenosine  (cytosol)

77. Inosine 5'-triphosphate pyrophosphohydrolase (rxn00514_c0), EC 3.6.1.-, 3.6.1.19, 3.6.1.8
   H2O + ITP -> PPi + 2 H+ + IMP  (cytosol)
   Genes: 916

78. ATP:IDP phosphotransferase (rxn00515_c0), EC 2.7.4.6
   ATP + IDP <-> ADP + ITP  (cytosol)
   Genes: 2695

79. ITP phosphohydrolase (rxn00513_c0), EC 3.6.1.-, 3.6.1.15, 3.6.1.5
   H2O + ITP -> Phosphate + H+ + IDP  (cytosol)
   Genes: 3869

Genes: 1584, 1750, 2569, 1511, 1510, 2831, 916, 653, 1234, 103, 2561, 684, 849, 498, 2326, 2680, 2886, 2439, 2695, 3870, 516, 2224, 759, 101, 2120, 476, 3838, 505, 651, 1417, 3840, 2111, 2110, 1235, 1232, 774, 404, 2823, 2134, 2681, 481, 775, 1000, 3869, 2127, 500, 1266, 1507, 1506, 506, 2135, 1516, 2845, 1508